AGORA2 Escherichia coli P0304816 15: Glycolysis/gluconeogenesis
Organism: Escherichia coli P0304816 15
33 reactions and 42 genes.

1. 6-phospho-beta-glucosidase, EC 3.2.1.86
   H2O + Salicin 6-phosphate -> 2-(Hydroxymethyl)phenol + D-Glucose 6-phosphate  (cytosol)
   Genes: ECP030481615_RS08360 or ECP030481615_RS20240 or ECP030481615_RS15780

2. alpha-D-Glucose 6-phosphate ketol-isomerase, EC 5.3.1.9
   D-Glucose 6-phosphate <-> beta-D-glucose 6-phosphate  (cytosol)
   Genes: ECP030481615_RS21850

3. beta-D-Glucose 6-phosphate ketol-isomerase, EC 5.3.1.9
   beta-D-glucose 6-phosphate <-> D-Fructose 6-phosphate  (cytosol)
   Genes: ECP030481615_RS21850

4. Phosphofructokinase, EC 2.7.1.11
   ATP + D-Fructose 6-phosphate -> ADP + D-Fructose 1,6-bisphosphate + H+  (cytosol)
   Genes: 1116191.3.1858_23.peg or 1116191.3.4198_22.peg

5. Fructose-Bisphosphate Aldolase, EC 4.1.2.13
   D-Fructose 1,6-bisphosphate <-> Dihydroxyacetone phosphate + Glyceraldehyde 3-phosphate  (cytosol)
   Genes: 1116191.3.2235_4.peg or 1116191.3.3136_5.peg

6. Triose-Phosphate Isomerase, EC 5.3.1.1
   Dihydroxyacetone phosphate <-> Glyceraldehyde 3-phosphate  (cytosol)
   Genes: 1116191.3.4202_45.peg

7. Glyceraldehyde-3-Phosphate Dehydrogenase, EC 1.2.1.12, 1.2.1.59
   Glyceraldehyde 3-phosphate + NAD+ + phosphate <-> 3-Phospho-D-glyceroyl phosphate + H+ + NADH  (cytosol)
   Genes: 1116191.3.1556_11.peg

8. Acylphosphatase, EC 3.6.1.7
   3-Phospho-D-glyceroyl phosphate + H2O -> 3-Phospho-D-glycerate + H+ + phosphate  (cytosol)
   Genes: ECP030481615_RS04935

9. Phosphoglycerate Kinase, EC 2.7.2.3
   3-Phospho-D-glycerate + ATP <-> 3-Phospho-D-glyceroyl phosphate + ADP  (cytosol)
   Genes: 1116191.3.3137_30.peg

10. Phosphoglycerate Mutase, EC 5.4.2.1, 5.4.2.11, 5.4.2.12
   D-Glycerate 2-phosphate <-> 3-Phospho-D-glycerate  (cytosol)
   Genes: 1116191.3.2530_33.peg or 1116191.3.4782_33.peg

11. Fructose-Bisphosphatase, EC 3.1.3.11
   D-Fructose 1,6-bisphosphate + H2O -> D-Fructose 6-phosphate + phosphate  (cytosol)
   Genes: 1116191.3.3146_10.peg or 1116191.3.4208_10.peg or 1116191.3.4527_8.peg

12. Glucose-6-Phosphate Isomerase, EC 5.3.1.9
   D-Glucose 6-phosphate <-> D-Fructose 6-phosphate  (cytosol)
   Genes: 1116191.3.4304_27.peg

13. phosphoglucomutase, EC 5.4.2.2
   beta D-Glucose 1-phosphate <-> beta-D-glucose 6-phosphate  (cytosol)
   Genes: ECP030481615_RS07435

14. Phosphoglucomutase, EC 5.4.2.2, 5.4.2.5, 5.4.2.8
   D-Glucose 1-phosphate <-> D-Glucose 6-phosphate  (cytosol)
   Genes: ECP030481615_RS03525

15. Salicin 6 phosphate glucohydrolase, EC 3.2.1.86
   H2O + Salicin 6-phosphate -> 2-(Hydroxymethyl)phenol + beta-D-glucose 6-phosphate  (cytosol)
   Genes: ECP030481615_RS14455 or (ECP030481615_RS15780 or ECP030481615_RS20240 or ECP030481615_RS08360)

16. Arbutin 6-phosphate glucohydrolase, EC 3.2.1.86
   Arbutin 6-phosphate + H2O -> D-Glucose 6-phosphate + Hydroquinone  (cytosol)
   Genes: ECP030481615_RS08360 or ECP030481615_RS20240 or ECP030481615_RS15780

17. Arbutin 6-phosphate glucohydrolase, EC 3.2.1.86
   Arbutin 6-phosphate + H2O -> beta-D-glucose 6-phosphate + Hydroquinone  (cytosol)
   Genes: ECP030481615_RS14455 or (ECP030481615_RS08360 or ECP030481615_RS20240 or ECP030481615_RS15780)

18. Acetyl Coenzyme A Synthetase, EC 6.2.1.1
   Acetate + ATP + CoA -> Acetyl-CoA + AMP + Diphosphate  (cytosol)
   Genes: ECP030481615_RS22095

19. pyruvate dehydrogenase (dihydrolipoamide) reversible, EC 2.3.1.12
   S-Acetyldihydrolipoamide + CoA <-> Acetyl-CoA + dihydrolipoamide  (cytosol)
   Genes: ECP030481615_RS00395

20. pyruvate dehydrogenase (dihydrolipoamide dehydrogenase), EC 1.8.1.4
   dihydrolipoamide + NAD+ -> H+ + lipoamide + NADH  (cytosol)
   Genes: ECP030481615_RS00400 or ECP030481615_RS00400 or (ECP030481615_RS01470 or ECP030481615_RS01460)

21. alcohol dehydrogenase (ethanol), EC 1.1.1.1, 1.1.1.71
   Ethanol + NAD+ <-> Acetaldehyde + H+ + NADH  (cytosol)
   Genes: ECP030481615_RS07005 or ECP030481615_RS01645 or ECP030481615_RS02650 or ECP030481615_RS28075 or ECP030481615_RS19525

22. 6-phospho-beta-glucosidase, EC 3.2.1.86
   6-Phospho-beta-D-glucosyl-(1,4)-D-glucose + H2O -> D-Glucose 6-phosphate + D-glucose  (cytosol)
   Genes: ECP030481615_RS08360 or ECP030481615_RS20240 or ECP030481615_RS15780

23. aldose 1-epimerase (glucose), reversible, EC 5.1.3.3
   beta D-glucose <-> D-glucose  (cytosol)
   Genes: ECP030481615_RS12845

24. Hexokinase (D-Glucose:ATP), EC 2.7.1.1, 2.7.1.2
   ATP + D-glucose -> ADP + D-Glucose 6-phosphate + H+  (cytosol)
   Genes: ECP030481615_RS12730

25. Enolase, EC 4.2.1.11
   D-Glycerate 2-phosphate <-> H2O + Phosphoenolpyruvate  (cytosol)
   Genes: 1116191.3.2919_3.peg

26. Pyruvate Kinase, EC 2.7.1.40
   ADP + H+ + Phosphoenolpyruvate -> ATP + Pyruvate  (cytosol)
   Genes: 1116191.3.1808_36.peg or 1116191.3.2004_36.peg

27. L-Lactate Dehydrogenase, EC 1.1.1.27
   L-lactate + NAD+ <-> H+ + NADH + Pyruvate  (cytosol)
   Genes: ECP030481615_RS19635

28. phosphoenolpyruvate synthase, EC 2.7.9.2
   ATP + H2O + Pyruvate -> AMP + 2 H+ + Phosphoenolpyruvate + phosphate  (cytosol)
   Genes: ECP030481615_RS09310

29. fructose-1-phosphate kinase, EC 2.7.1.56
   ATP + D-Fructose 1-phosphate -> ADP + D-Fructose 1,6-bisphosphate + H+  (cytosol)
   Genes: ECP030481615_RS11710 and unknown gene

30. Glucose-1-phosphatase, irreversible
   D-Glucose 1-phosphate + H2O -> D-glucose + phosphate  (cytosol)
   Genes: ECP030481615_RS05465

31. glucose-1-phosphate adenylyltransferase, EC 2.7.7.27
   ATP + D-Glucose 1-phosphate + H+ -> ADP alpha-D-glucoside(2-) + Diphosphate  (cytosol)
   Genes: ECP030481615_RS18665 and unknown gene

32. ATPD-glucose 6-phosphotransferase, EC 2.7.1.1
   ATP + beta D-glucose -> ADP + beta-D-glucose 6-phosphate + H+  (cytosol)
   Genes: ECP030481615_RS12730

33. Phosphofructokinase, EC 2.7.1.11
   ATP + D-Tagatose 6-phosphate -> ADP + H+ + D-Tagatose 1,6-biphosphate  (cytosol)
   Genes: (unknown gene and ECP030481615_RS11710) or ECP030481615_RS21295